One subsystem of Path2Models BMID000000141238, a genome-scale metabolic model of Bacillus cereus subsp. cytotoxis (strain NVH 391-98): 6 reactions and 13 genes.
The model assigns no subsystems; reactions are grouped by the KEGG pathway of their KEGG reaction, so a group may be only a fragment of its pathway. Arrows are two-way because the pipeline did not curate directions.

1. L-Alanine:NAD+ oxidoreductase (deaminating), EC 1.4.1.1
   H2O + L-alanine zwitterion + NAD(+) <-> H(+) + NADH(2-) + NH4(+) + pyruvate  (intracellular)
   Genes: ald [Bcer98_0509] or ald [Bcer98_3299] or MetaCyc_GH2A_597_MONOMER or MetaCyc_GH2A_3409_MONOMER

2. L-glutamate:NAD+ oxidoreductase (deaminating), EC 1.4.1.2, 1.4.1.3, 1.4.1.4
   H2O + NAD(+) + L-glutamate <-> H(+) + NADH(2-) + NH4(+) + 2-oxoglutarate  (intracellular)
   Genes: gudB [Bcer98_1214] or BCER98_RS02545 [Bcer98_0452] or BCER98_RS06760 [Bcer98_1268] or MetaCyc_GH2A_1326_MONOMER

3. taurine:2-oxoglutarate aminotransferase, EC 2.6.1.55
   2-oxoglutarate + taurine <-> sulfoacetaldehyde + L-glutamate  (intracellular)
   Genes: BCER98_RS07775 [Bcer98_1481]

4. acetyl-CoA:phosphate acetyltransferase, EC 2.3.1.8
   CoA + acetyl phosphate(2-) <-> acetyl-CoA(4-) + phosphate  (intracellular)
   Genes: pta [Bcer98_3908] or MetaCyc_GH2A_4042_MONOMER

5. ATP:acetate phosphotransferase, EC 2.7.2.1, 2.7.2.15
   acetyl phosphate(2-) + ADP <-> acetate + ATP  (intracellular)
   Genes: ackA [Bcer98_3310] or MetaCyc_GH2A_3420_MONOMER

6. L-Cysteine:oxygen oxidoreductase, EC 1.13.11.20
   H(+) + 3-sulfino-L-alanine <-> dioxygen + L-cysteine zwitterion  (intracellular)
   Genes: MetaCyc_GH2A_1995_MONOMER

Genes: ald, MetaCyc_GH2A_597_MONOMER, MetaCyc_GH2A_3409_MONOMER, gudB, BCER98_RS02545, BCER98_RS06760, MetaCyc_GH2A_1326_MONOMER, pta, MetaCyc_GH2A_4042_MONOMER, ackA, MetaCyc_GH2A_3420_MONOMER, BCER98_RS07775, MetaCyc_GH2A_1995_MONOMER

Subsystem: Taurine and hypotaurine metabolism